Pathway: Metabolic pathways - Macaca nemestrina (pig-tailed macaque) (part 15 of 15)
KEGG pathway mni01100
Organism: Macaca nemestrina (pig-tailed macaque) (Eukaryotes > Animals > Mammals > Primates)
Genes are placed on KEGG's reference pathway by orthology. The organism may not use every step.

Further reactions
  Phosphatidylinositol-3,4,5-trisphosphate <=> 1-Phosphatidyl-1D-myo-inositol 3,4-bisphosphate. Phosphatidylinositol-3,4,5-trisphosphate + H2O <=> 1-Phosphatidyl-1D-myo-inositol 3,4-bisphosphate + Orthophosphate (R09827, EC 3.1.3.36, 3.1.3.86). Catalysed by inositol polyphosphate 5-phosphatase INPP5B/F: OCRL, INPP5B; phosphatidylinositol-3,4,5-trisphosphate 5-phosphatase 1: INPP5D (105473898); phosphatidylinositol-3,4,5-trisphosphate 5-phosphatase 2: INPPL1 (105468700); inositol polyphosphate 5-phosphatase INPP5E: INPP5E; synaptojanin: SYNJ1, SYNJ2.
  Leukotriene C4 <=> Leukotriene D4. Leukotriene C4 + H2O <=> Leukotriene D4 + L-Glutamate (R09875, EC 3.4.19.14). Catalysed by gamma-glutamyltranspeptidase / glutathione hydrolase / leukotriene-C4 hydrolase: 105464204, GGT5.
  2,3-Epoxymenaquinone <=> Menaquinol. 2,3-Epoxymenaquinone + Gla protein + H2O <=> Menaquinol + Gla protein precursor + CO2 + Oxygen (R09991, EC 4.1.1.90). Catalysed by vitamin K-dependent gamma-carboxylase: GGCX.
  2,3-Epoxymenaquinone <=> Menaquinone. 2,3-Epoxymenaquinone + Dithiothreitol <=> Menaquinone + Oxidized dithiothreitol + H2O (R09992, EC 1.17.4.4). Catalysed by vitamin-K-epoxide reductase (warfarin-sensitive): VKORC1.
  Linamarin <=> Acetone cyanohydrin. Linamarin + H2O <=> Acetone cyanohydrin + beta-D-Glucose (R10040, EC 3.2.1.21). Catalysed by beta-glucosidase: 105487849.
  N-Acetylaspartylglutamylglutamate <=> N-Acetylaspartylglutamate. N-Acetylaspartylglutamylglutamate + H2O <=> N-Acetylaspartylglutamate + L-Glutamate (R10688, EC 3.4.17.21). Catalysed by glutamate carboxypeptidase II (folate hydrolase 1): FOLH1 (105468899).
  N-Acetylaspartylglutamate <=> N-Acetyl-L-aspartate. ATP + N-Acetyl-L-aspartate + L-Glutamate <=> ADP + Orthophosphate + N-Acetylaspartylglutamate (R10678, EC 6.3.2.41, 6.3.2.42). Catalysed by beta-citrylglutamate/N-acetylaspartylglutamate synthase: RIMKLB; N-acetylaspartylglutamate/N-acetylaspartylglutamylglutamate synthase: RIMKLA (105494839).
  N-Acetylaspartylglutamate <=> N-Acetyl-L-aspartate. N-Acetylaspartylglutamate + H2O <=> N-Acetyl-L-aspartate + L-Glutamate (R10687, EC 3.4.17.21). Catalysed by glutamate carboxypeptidase II (folate hydrolase 1): FOLH1.
  N-Acetylaspartylglutamylglutamate <=> N-Acetylaspartylglutamate. ATP + N-Acetylaspartylglutamate + L-Glutamate <=> ADP + Orthophosphate + N-Acetylaspartylglutamylglutamate (R10693, EC 6.3.2.42). Catalysed by N-acetylaspartylglutamate/N-acetylaspartylglutamylglutamate synthase: RIMKLA.
  Very-long-chain (3R)-3-hydroxyacyl-CoA <=> Very-long-chain 3-oxoacyl-CoA. Very-long-chain (3R)-3-hydroxyacyl-CoA + NADP+ <=> Very-long-chain 3-oxoacyl-CoA + NADPH + H+ (R10826, EC 1.1.1.330). Catalysed by 17beta-estradiol 17-dehydrogenase / very-long-chain 3-oxoacyl-CoA reductase: HSD17B12.
  Very-long-chain (3R)-3-hydroxyacyl-CoA <=> Very-long-chain trans-2,3-dehydroacyl-CoA. Very-long-chain (3R)-3-hydroxyacyl-CoA <=> Very-long-chain trans-2,3-dehydroacyl-CoA + H2O (R10827, EC 4.2.1.134). Catalysed by very-long-chain (3R)-3-hydroxyacyl-CoA dehydratase: HACD4 (105465885), HACD2 (105470267), HACD1 (105488227), HACD3 (105488410).
  1-Phosphatidyl-1D-myo-inositol 3,5-bisphosphate <=> 1-Phosphatidyl-1D-myo-inositol 5-phosphate. 1-Phosphatidyl-1D-myo-inositol 3,5-bisphosphate + H2O <=> 1-Phosphatidyl-1D-myo-inositol 5-phosphate + Orthophosphate (R10928, EC 3.1.3.95). Catalysed by myotubularin: MTM1; myotubularin-related protein 1/2: MTMR2 (105484316), MTMR1 (105495894); myotubularin-related protein 3/4: MTMR4 (105476824), MTMR3 (105487246); myotubularin-related protein 6/7/8: MTMR7 (105463740), MTMR8 (105476709), MTMR6 (105490231); myotubularin-related protein 14: MTMR14 (105477663).
  1-Phosphatidyl-1D-myo-inositol 5-phosphate <=> 1-Phosphatidyl-D-myo-inositol 4,5-bisphosphate. ATP + 1-Phosphatidyl-1D-myo-inositol 5-phosphate <=> ADP + 1-Phosphatidyl-D-myo-inositol 4,5-bisphosphate (R05803, EC 2.7.1.149). Catalysed by 1-phosphatidylinositol-5-phosphate 4-kinase: PIP4K2B (105472427), PIP4K2C (105474088), PIP4K2A (105480038).
  (S)-2-Aminobutanoate <=> 2-Oxobutanoate. (S)-2-Aminobutanoate + 2-Oxoglutarate <=> 2-Oxobutanoate + L-Glutamate (R10991, EC 2.6.1.42). Catalysed by branched-chain amino acid aminotransferase: BCAT2, BCAT1.
  (S)-2-Aminobutanoate <=> 2-Oxobutanoate. L-Alanine + 2-Oxobutanoate <=> Pyruvate + (S)-2-Aminobutanoate (R10992, EC 2.6.1.44). Catalysed by alanine-glyoxylate transaminase / (R)-3-amino-2-methylpropionate-pyruvate transaminase: AGXT2.
  (S)-2-Aminobutanoate <=> gamma-L-Glutamyl-L-2-aminobutyrate. ATP + L-Glutamate + (S)-2-Aminobutanoate <=> ADP + Orthophosphate + gamma-L-Glutamyl-L-2-aminobutyrate (R10993, EC 6.3.2.2). Catalysed by glutamate---cysteine ligase catalytic subunit: GCLC; glutamate---cysteine ligase regulatory subunit: GCLM.
  gamma-L-Glutamyl-L-2-aminobutyrate <=> Ophthalmate. ATP + gamma-L-Glutamyl-L-2-aminobutyrate + Glycine <=> ADP + Orthophosphate + Ophthalmate (R10994, EC 6.3.2.3). Catalysed by glutathione synthase: GSS.
  Isomaltose <=> D-Glucose. Isomaltose + H2O <=> alpha-D-Glucose + D-Glucose (R01718, EC 3.2.1.10). Catalysed by sucrase-isomaltase: SI.
  1-Phosphatidyl-1D-myo-inositol 3,5-bisphosphate <=> 1-Phosphatidyl-1D-myo-inositol 3-phosphate. 1-Phosphatidyl-1D-myo-inositol 3,5-bisphosphate + H2O <=> 1-Phosphatidyl-1D-myo-inositol 3-phosphate + Orthophosphate (R12124, EC 3.1.3.-). Catalysed by phosphatidylinositol 3,5-bisphosphate 5-phosphatase: FIG4 (105492057).
  Polyprenol <=> Dolichol. Dolichol + NADP+ <=> Polyprenol + NADPH + H+ (R12299, EC 1.3.1.94). Catalysed by 3-oxo-5-alpha-steroid 4-dehydrogenase 3 / polyprenol reductase: SRD5A3.
  Dolichol <=> Dolichyl phosphate. CTP + Dolichol <=> CDP + Dolichyl phosphate (R01018, EC 2.7.1.108). Catalysed by dolichol kinase: DOLK (105464001).
  Dolichol <=> Dolichal. Dolichol + NADP+ <=> Dolichal + NADPH + H+ (R13403, EC 1.1.1.441). Catalysed by polyprenol dehydrogenase [NAD(P)H]: DHRSX (105478059).
  Dolichal <=> ditrans,polycis-Polyprenal. Dolichal + NADP+ <=> ditrans,polycis-Polyprenal + NADPH + H+ (R13444, EC 1.3.1.94). Catalysed by 3-oxo-5-alpha-steroid 4-dehydrogenase 3 / polyprenol reductase: SRD5A3.
  C22972 <=> C22966 + Hexadecanoic acid. C22972 + H2O <=> C22966 + Hexadecanoic acid (R12687, EC 3.-.-.-). Catalysed by GPI inositol-deacylase: PGAP1.
  C22966 <=> C22967. C22966 + H2O <=> C22967 + Unsaturated fatty acid (R13395, EC 3.1.1.-). Catalysed by post-GPI attachment to proteins factor 3: PGAP3.
  Daidzin <=> Daidzein. Daidzin + H2O <=> Daidzein + beta-D-Glucose (R13051, EC 3.2.1.21). Catalysed by beta-glucosidase: 105487849.
  Sialyl-3-paragloboside <=> IV4GalNAcb-SPG ganglioside. Sialyl-3-paragloboside + UDP-N-acetyl-D-galactosamine <=> IV4GalNAcb-SPG ganglioside + UDP (R13169, EC 2.4.1.165). Catalysed by beta-1,4-N-acetylgalactosaminyltransferase 2: B4GALNT2 (105472338).
  Globo-H <=> Globo-A. Globo-H + UDP-N-acetyl-D-galactosamine <=> Globo-A + UDP (R13171, EC 2.4.1.40). Catalysed by histo-blood group ABO system transferase: ABO.
  Globo-H <=> Globo-B. Globo-H + UDP-D-galactose <=> Globo-B + UDP (R13172, EC 2.4.1.37). Catalysed by histo-blood group ABO system transferase: ABO.
  Type II A antigen <=> III3,IV2Fuca,IV3GalNAca-nLc4-Cer. Type II A antigen + GDP-L-fucose <=> III3,IV2Fuca,IV3GalNAca-nLc4-Cer + GDP (R13173, EC 2.4.1.65). Catalysed by galactoside 3(4)-fucosyltransferase 3: 105484878, 105487104.
  5alpha-Pregnane-3,20-dione <=> 5alpha-Pregnan-17alpha-ol-3,20-dione. 5alpha-Pregnane-3,20-dione + [Reduced NADPH---hemoprotein reductase] + Oxygen <=> 5alpha-Pregnan-17alpha-ol-3,20-dione + [Oxidized NADPH---hemoprotein reductase] + H2O (R13212, EC 1.14.14.19). Catalysed by steroid 17alpha-monooxygenase / 17alpha-hydroxyprogesterone deacetylase: CYP17A1.
  (GlcN)1 (Man)3 (EtN)2 (P)2 (protein)1 (Ino-P)1 <=> (GalNAc)1 (GlcN)1 (Man)3 (EtN)2 (P)2 (protein)1 (Ino-P)1. UDP-N-acetyl-D-galactosamine + G13046 <=> UDP + G13350 (R13390). Catalysed by post-GPI attachment to proteins factor 4: PGAP4 (105480989).
  (GalNAc)1 (GlcN)1 (Man)3 (EtN)2 (P)2 (protein)1 (Ino-P)1 <=> (Gal)1 (GalNAc)1 (GlcN)1 (Man)3 (EtN)2 (P)2 (protein)1 (Ino-P)1. UDP-D-galactose + G13350 <=> UDP + G13351 (R13391, EC 2.4.1.62). Catalysed by ganglioside galactosyltransferase: B3GALT4.
  Polyprenol <=> ditrans,polycis-Polyprenal. Polyprenol + NAD+ <=> ditrans,polycis-Polyprenal + NADH + H+ (R13402, EC 1.1.1.441). Catalysed by polyprenol dehydrogenase [NAD(P)H]: DHRSX.
  21-Deoxycortisol <=> 11beta-Hydroxyandrost-4-ene-3,17-dione. 21-Deoxycortisol + [Reduced NADPH---hemoprotein reductase] + Oxygen <=> 11beta-Hydroxyandrost-4-ene-3,17-dione + Acetate + [Oxidized NADPH---hemoprotein reductase] + H2O (R13460, EC 1.14.14.32). Catalysed by steroid 17alpha-monooxygenase / 17alpha-hydroxyprogesterone deacetylase: CYP17A1.
  Acyl-[acyl-carrier protein] + Malonyl-[acyl-carrier protein] <=> 3-Oxoacyl-[acyl-carrier protein] + CO2 + Acyl-carrier protein (R02768, EC 2.3.1.179). Catalysed by 3-oxoacyl-[acyl-carrier-protein] synthase II: OXSM.

Other genes on the map
  UQCRFS1 (105487652): cytochrome b-c1 complex subunit Rieske, mitochondrial isoform X1 [K00411; EC 7.1.1.8]
  105493947: cytochrome b-c1 complex subunit Rieske, mitochondrial-like [K00411; EC 7.1.1.8]
  CYC1 (105488482): ubiquinol-cytochrome c reductase cytochrome c1 subunit [K00413]
  UQCRC1 (105480413): cytochrome b-c1 complex subunit 1, mitochondrial [K00414]
  UQCRC2 (105484999): cytochrome b-c1 complex subunit 2, mitochondrial [K00415]
  105487134: ubiquinol-cytochrome c reductase subunit 6 [K00416]
  UQCRH (105494962): ubiquinol-cytochrome c reductase subunit 6 [K00416]
  UQCRB (105476105): ubiquinol-cytochrome c reductase subunit 7 [K00417]
  UQCRQ (105467163): ubiquinol-cytochrome c reductase subunit 8 [K00418]
  UQCR10 (105487255): ubiquinol-cytochrome c reductase subunit 9 [K00419]
  105486029: ubiquinol-cytochrome c reductase subunit 10 [K00420]
  SCD (105478492): LOW QUALITY PROTEIN: acyl-CoA desaturase [K00507; EC 1.14.19.1]
  SCD5 (105496853): stearoyl-CoA desaturase 5 [K00507; EC 1.14.19.1]
  B3GAT1 (105476144): galactosylgalactosylxylosylprotein 3-beta-glucuronosyltransferase 1 isoform X1 [K00735; EC 2.4.1.135]
  ST6GAL2 (105490176): beta-galactoside alpha-2,6-sialyltransferase 2 [K00779; EC 2.4.3.1]
  ATP4A (105495516): potassium-transporting ATPase alpha chain 1 isoform X1 [K01542; EC 7.2.2.19]
  ATP4B (105485243): potassium-transporting ATPase subunit beta [K01543; EC 7.2.2.19]
  ATP12A (105490245): potassium-transporting ATPase alpha chain 2 [K01544; EC 7.2.2.19]
  GLCE (105487892): D-glucuronyl C5-epimerase [K01793; EC 5.1.3.17]
  105463398: F-type H+-transporting ATPase subunit b [K02127]
  ATP5PB (105479212): ATP synthase F(0) complex subunit B1, mitochondrial [K02127]
  ATP5MC1 (105472333): ATP synthase F(0) complex subunit C1, mitochondrial [K02128]
  ATP5MC2 (105474261): ATP synthase F(0) complex subunit C2, mitochondrial [K02128]
  ATP5MC3 (105483201): ATP synthase F(0) complex subunit C3, mitochondrial [K02128]
  ATP5ME (112427083): ATP synthase subunit e, mitochondrial [K02129]
  105473585: F-type H+-transporting ATPase subunit f [K02130]
  ATP5MF (105497611): ATP synthase subunit f, mitochondrial [K02130]
  105498548: F-type H+-transporting ATPase subunit f [K02130]
  ATP5PF (105472806): ATP synthase-coupling factor 6, mitochondrial isoform X1 [K02131]
  ATP5F1A (105499588): LOW QUALITY PROTEIN: ATP synthase subunit alpha, mitochondrial [K02132]
  ATP5F1B (105474375): ATP synthase subunit beta, mitochondrial [K02133; EC 7.1.2.2]
  ATP5F1D (105486269): ATP synthase subunit delta, mitochondrial [K02134]
  ATP5F1E (105470572): ATP synthase subunit epsilon, mitochondrial [K02135]
  ATP5F1C (105494347): ATP synthase subunit gamma, mitochondrial isoform X1 [K02136]
  ATP5PO (105472691): ATP synthase subunit O, mitochondrial [K02137]
  ATP5PD (105469147): ATP synthase subunit d, mitochondrial [K02138]
  ATP5MG (105476410): ATP synthase subunit g, mitochondrial [K02140]
  ATP6V1H (105482300): V-type proton ATPase subunit H isoform X1 [K02144]
  ATP6V1A (105470428): V-type proton ATPase catalytic subunit A [K02145; EC 7.1.2.2]
  105477226: LOW QUALITY PROTEIN: V-type proton ATPase catalytic subunit A-like [K02145; EC 7.1.2.2]
  ATP6V0D2 (105477373): LOW QUALITY PROTEIN: V-type proton ATPase subunit d 2 [K02146]
  ATP6V0D1 (105491422): V-type proton ATPase subunit d 1 [K02146]
  ATP6V1B1 (105465235): V-type proton ATPase subunit B, kidney isoform [K02147]
  ATP6V1B2 (105482118): V-type proton ATPase subunit B, brain isoform [K02147]
  ATP6V1C1 (105476022): V-type proton ATPase subunit C 1 [K02148]
  ATP6V1C2 (105486488): V-type proton ATPase subunit C 2 isoform X1 [K02148]
  ATP6V1D (105472859): V-type proton ATPase subunit D [K02149]
  ATP6V1E2 (105464966): V-type proton ATPase subunit E 2 [K02150]
  ATP6V1E1 (105480754): V-type proton ATPase subunit E 1 [K02150]
  ATP6V1F (105471421): V-type H+-transporting ATPase subunit F [K02151]
  ATP6V1G3 (105484672): V-type proton ATPase subunit G 3 [K02152]
  ATP6V1G1 (105487083): V-type proton ATPase subunit G 1 [K02152]
  ATP6V1G2 (105497639): V-type proton ATPase subunit G 2 [K02152]
  ATP6V0E2 (105474872): V-type proton ATPase subunit e 2 isoform X1 [K02153]
  ATP6V0E1 (105480885): V-type proton ATPase subunit e 1 [K02153]
  TCIRG1 (105469701): V-type proton ATPase 116 kDa subunit a isoform X1 [K02154]
  ATP6V0A4 (105471305): V-type proton ATPase 116 kDa subunit a [K02154]
  ATP6V0A1 (105472412): LOW QUALITY PROTEIN: V-type proton ATPase 116 kDa subunit a [K02154]
  ATP6V0A2 (105493880): V-type proton ATPase 116 kDa subunit a isoform X1 [K02154]
  ATP6V0C (105485794): V-type proton ATPase 16 kDa proteolipid subunit [K02155]
  105489600: V-type H+-transporting ATPase 16kDa proteolipid subunit [K02155]
  COX11 (105476756): cytochrome c oxidase assembly protein COX11, mitochondrial isoform X1 [K02258]
  COX17 (105470333): cytochrome c oxidase copper chaperone [K02260]
  105476209: cytochrome c oxidase subunit 4 [K02263]
  COX4I2 (105496160): cytochrome c oxidase subunit 4 [K02263]
  COX4I1 (105496797): cytochrome c oxidase subunit 4 [K02263]
  105473724: cytochrome c oxidase subunit 5a [K02264]
  COX5A (105490971): cytochrome c oxidase subunit 5a [K02264]
  105472894: cytochrome c oxidase subunit 5b [K02265]
  COX5B (105490054): cytochrome c oxidase subunit 5b [K02265]
  COX6A2 (105482967): cytochrome c oxidase subunit 6a [K02266]
  COX6A1 (105494743): cytochrome c oxidase subunit 6a [K02266]
  105473956: cytochrome c oxidase subunit 6b [K02267]
  COX6B2 (105488177): cytochrome c oxidase subunit 6b [K02267]
  COX6C (105476076): cytochrome c oxidase subunit 6c [K02268]
  112427459: cytochrome c oxidase subunit 6c [K02268]
  COX7A2L (105464914): cytochrome c oxidase subunit 7a [K02270]
  COX7A2 (105479441): cytochrome c oxidase subunit 7a [K02270]
  COX7A1 (105495477): cytochrome c oxidase subunit 7a [K02270]
  COX7B (105464285): cytochrome c oxidase subunit 7b [K02271]
  105471304: cytochrome c oxidase subunit 7b [K02271]
  COX7B2 (105487680): cytochrome c oxidase subunit 7b [K02271]
  COX7C (105475022): cytochrome c oxidase subunit 7c [K02272]
  105478123: cytochrome c oxidase subunit 7c [K02272]
  105488184: cytochrome c oxidase subunit 7c [K02272]
  112423181: cytochrome c oxidase subunit 7c [K02272]
  112423470: cytochrome c oxidase subunit 7c [K02272]
  112423489: cytochrome c oxidase subunit 7c [K02272]
  112426783: cytochrome c oxidase subunit 7c [K02272]
  112426926: cytochrome c oxidase subunit 7c [K02272]
  112427042: cytochrome c oxidase subunit 7c [K02272]
  COX8C (105467520): cytochrome c oxidase subunit 8 [K02273]
  COX8A (105469497): cytochrome c oxidase subunit 8 [K02273]
  FUOM (105471235): fucose mutarotase isoform X1 [K02431; EC 5.1.3.29]
  GNPDA1 (105466967): glucosamine-6-phosphate isomerase 1 [K02564; EC 3.5.99.6]
  GNPDA2 (105487690): glucosamine-6-phosphate isomerase 2 isoform X1 [K02564; EC 3.5.99.6]
  NDST1 (105466865): bifunctional heparan sulfate N-deacetylase/N-sulfotransferase 1 isoform X1 [K02576; EC 3.5.1.-, 2.8.2.8]
  NDST2 (105466012): bifunctional heparan sulfate N-deacetylase/N-sulfotransferase 2 isoform X1 [K02577; EC 3.5.1.-, 2.8.2.8]
  NDST3 (105486196): bifunctional heparan sulfate N-deacetylase/N-sulfotransferase 3 isoform X1 [K02578; EC 3.5.1.-, 2.8.2.8]
  NDST4 (105486211): bifunctional heparan sulfate N-deacetylase/N-sulfotransferase 4 isoform X1 [K02579; EC 3.5.1.-, 2.8.2.8]
  SLC33A1 (105488579): acetyl-coenzyme A transporter 1 [K03372; EC 2.3.1.-]
  ATP6V0B (105494897): V-type proton ATPase 21 kDa proteolipid subunit isoform X1 [K03661]
  ATP6AP1 (105467954): V-type proton ATPase subunit S1 [K03662]
  ST3GAL6 (105477456): type 2 lactosamine alpha-2,3-sialyltransferase isoform X2 [K03792; EC 2.4.3.6]
  NDUFS4 (105499367): NADH dehydrogenase [ubiquinone] iron-sulfur protein 4, mitochondrial [K03937]
  NDUFS5 (105494775): NADH dehydrogenase [ubiquinone] iron-sulfur protein 5 [K03938]
  105494941: NADH dehydrogenase (ubiquinone) Fe-S protein 5 [K03938]
  NDUFS6 (105463264): NADH dehydrogenase [ubiquinone] iron-sulfur protein 6, mitochondrial [K03939]
  NDUFV3 (105472574): NADH dehydrogenase [ubiquinone] flavoprotein 3, mitochondrial isoform X1 [K03944]
  NDUFA1 (105468400): NADH dehydrogenase [ubiquinone] 1 alpha subcomplex subunit 1 [K03945]
  NDUFA2 (105467025): LOW QUALITY PROTEIN: NADH dehydrogenase [ubiquinone] 1 alpha subcomplex subunit 2 [K03946]
  NDUFA3 (105497018): NADH dehydrogenase [ubiquinone] 1 alpha subcomplex subunit 3 isoform X3 [K03947]
  COXFA4L2 (105474110): NADH dehydrogenase [ubiquinone] 1 alpha subcomplex subunit 4-like 2 [K03948]
  COXFA4 (105475593): cytochrome c oxidase subunit NDUFA4 [K03948]
  112426545: NADH dehydrogenase (ubiquinone) 1 alpha subcomplex subunit 4 [K03948]
  112427778: NADH dehydrogenase (ubiquinone) 1 alpha subcomplex subunit 4 [K03948]
  NDUFA5 (105475029): NADH dehydrogenase [ubiquinone] 1 alpha subcomplex subunit 5 [K03949]
  105477409: NADH dehydrogenase (ubiquinone) 1 alpha subcomplex subunit 5 [K03949]
  NDUFA6 (105464351): NADH dehydrogenase [ubiquinone] 1 alpha subcomplex subunit 6 [K03950]
  NDUFA7 (105483089): NADH dehydrogenase [ubiquinone] 1 alpha subcomplex subunit 7 [K03951]
  NDUFA8 (105487165): NADH dehydrogenase [ubiquinone] 1 alpha subcomplex subunit 8 [K03952]
  NDUFA9 (105484157): NADH dehydrogenase [ubiquinone] 1 alpha subcomplex subunit 9, mitochondrial isoform X1 [K03953]
  NDUFA10 (105473801): NADH dehydrogenase [ubiquinone] 1 alpha subcomplex subunit 10, mitochondrial isoform X1 [K03954]
  NDUFAB1 (105485022): acyl carrier protein, mitochondrial [K03955]
  105489133: NADH dehydrogenase (ubiquinone) 1 alpha/beta subcomplex 1, acyl-carrier protein [K03955]
  105478989: NADH dehydrogenase (ubiquinone) 1 alpha subcomplex subunit 11 [K03956]
  NDUFA11 (105484859): NADH dehydrogenase [ubiquinone] 1 alpha subcomplex subunit 11 [K03956]
  NDUFB1 (105467540): LOW QUALITY PROTEIN: NADH dehydrogenase [ubiquinone] 1 beta subcomplex subunit 1 [K03957]
  NDUFB2 (105471277): NADH dehydrogenase [ubiquinone] 1 beta subcomplex subunit 2, mitochondrial isoform X1 [K03958]
  NDUFB3 (105468110): NADH dehydrogenase [ubiquinone] 1 beta subcomplex subunit 3 [K03959]
  112426670: NADH dehydrogenase (ubiquinone) 1 beta subcomplex subunit 3 [K03959]
  NDUFB4 (105470317): NADH dehydrogenase [ubiquinone] 1 beta subcomplex subunit 4 [K03960]
  NDUFB5 (105489967): NADH dehydrogenase [ubiquinone] 1 beta subcomplex subunit 5, mitochondrial isoform X1 [K03961]
  NDUFB6 (105485641): NADH dehydrogenase [ubiquinone] 1 beta subcomplex subunit 6 [K03962]
  NDUFB7 (105497061): NADH dehydrogenase [ubiquinone] 1 beta subcomplex subunit 7 [K03963]
  NDUFB8 (105478395): NADH dehydrogenase [ubiquinone] 1 beta subcomplex subunit 8, mitochondrial [K03964]
  NDUFB9 (105468474): NADH dehydrogenase [ubiquinone] 1 beta subcomplex subunit 9 [K03965]
  105471449: NADH dehydrogenase (ubiquinone) 1 beta subcomplex subunit 9 [K03965]
  NDUFB10 (105485828): NADH dehydrogenase [ubiquinone] 1 beta subcomplex subunit 10 [K03966]
  NDUFC1 (105493267): NADH dehydrogenase [ubiquinone] 1 subunit C1, mitochondrial [K03967]
  NDUFC2 (105468808): NADH dehydrogenase [ubiquinone] 1 subunit C2 [K03968]
  GPAA1 (105488481): GPI-anchor transamidase subunit GAA1 [K05289]
  PIGK (105482677): GPI-anchor transamidase subunit K [K05290]
  PIGS (105476222): GPI-anchor transamidase subunit S [K05291]
  PIGT (105496440): GPI-anchor transamidase subunit T [K05292]
  PIGU (105496243): GPI-anchor transamidase subunit U [K05293]
  CYCS (105475711): cytochrome c [K08738]
  105477037: cytochrome c [K08738]
  105477715: cytochrome c [K08738]
  105485043: cytochrome c [K08738]
  105486922: cytochrome c [K08738]
  105487609: cytochrome c [K08738]
  105491771: cytochrome c [K08738]
  105495023: cytochrome c [K08738]
  105495842: cytochrome c [K08738]
  105497820: cytochrome c [K08738]
  112428088: cytochrome c [K08738]
  B4GALNT3 (105463809): beta-1,4-N-acetylgalactosaminyltransferase 3 isoform X1 [K09656; EC 2.4.1.244]
  B4GALNT4 (105494128): N-acetyl-beta-glucosaminyl-glycoprotein 4-beta-N-acetylgalactosaminyltransferase 1 isoform X1 [K09657; EC 2.4.1.244]
  CHST8 (105495578): carbohydrate 4-sulfotransferase 8 [K09672; EC 2.8.2.-]
  CHST9 (105465439): carbohydrate 4-sulfotransferase 9 [K09673; EC 2.8.2.-]
  CHST10 (105490097): carbohydrate 3-sulfotransferase 10 [K09674; EC 2.8.2.-]
  B3GAT2 (105479479): galactosylgalactosylxylosylprotein 3-beta-glucuronosyltransferase 2 isoform X1 [K10157; EC 2.4.1.135]
  FADS1 (105469425): fatty acid desaturase 1 [K10224; EC 1.14.19.44]
  NDUFB11 (105463793): NADH dehydrogenase [ubiquinone] 1 beta subcomplex subunit 11, mitochondrial [K11351]
  105483680: NADH dehydrogenase (ubiquinone) 1 beta subcomplex subunit 11 [K11351]
  NDUFA12 (105483684): NADH dehydrogenase [ubiquinone] 1 alpha subcomplex subunit 12 [K11352]
  NDUFA13 (105497621): NADH dehydrogenase [ubiquinone] 1 alpha subcomplex subunit 13 [K11353]
  PDHX (105471551): dihydrolipoamide dehydrogenase-binding protein of pyruvate dehydrogenase complex [K13997]
  PFKFB1 (105493771): 6-phosphofructo-2-kinase/fructose-2, 6-bisphosphatase 1 isoform X1 [K19028; EC 2.7.1.105, 3.1.3.46]
  PFKFB2 (105484866): 6-phosphofructo-2-kinase/fructose-2, 6-bisphosphatase 2 isoform X1 [K19029; EC 2.7.1.105, 3.1.3.46]
  PFKFB4 (105480409): 6-phosphofructo-2-kinase/fructose-2, 6-bisphosphatase 4 isoform X1 [K19030; EC 2.7.1.105, 3.1.3.46]

Modules complete in this genome
  Steroid hormone biosynthesis, cholesterol => pregnenolone => progesterone (M00107)
  C21-Steroid hormone biosynthesis, progesterone => corticosterone/aldosterone (M00108)
  C21-Steroid hormone biosynthesis, progesterone => cortisol/cortisone (M00109)
  C19/C18-Steroid hormone biosynthesis, pregnenolone => androstenedione => estrone (M00110)
  GABA (gamma-Aminobutyrate) shunt (M00027)
  Thyroid hormone biosynthesis, tyrosine => triiodothyronine/thyroxine (M00043)
  C10-C20 isoprenoid biosynthesis, non-plant eukaryotes (M00367)
  Urea cycle (M00029)
  Methionine degradation (M00035)
  Ubiquinone biosynthesis, eukaryotes, 4-hydroxybenzoate + polyprenyl-PP => ubiquinone (M00128)
  Pyrimidine degradation, uracil => beta-alanine, thymine => 3-aminoisobutanoate (M00046)
  De novo purine biosynthesis, PRPP + glutamine => IMP (M00048)
  Adenine ribonucleotide biosynthesis, IMP => ADP,ATP (M00049)
  Guanine ribonucleotide biosynthesis, IMP => GDP,GTP (M00050)
  Pyrimidine ribonucleotide biosynthesis, UMP => UDP/UTP,CDP/CTP (M00052)
  Inositol phosphate metabolism, PI=> PIP2 => Ins(1,4,5)P3 => Ins(1,3,4,5)P4 (M00130)
  Inositol phosphate metabolism, Ins(1,3,4,5)P4 => Ins(1,3,4)P3 => myo-inositol (M00131)
  Inositol phosphate metabolism, Ins(1,3,4)P3 => phytate (M00132)
  Polyamine biosynthesis, arginine => ornithine => putrescine (M00134)
  Lysine degradation, lysine => saccharopine => acetoacetyl-CoA (M00032)
  Deoxyribonucleotide biosynthesis, ADP/GDP/CDP/UDP => dATP/dGTP/dCTP/dUTP (M00053)
  Methionine salvage pathway (M00034)
  Leucine degradation, leucine => acetoacetate + acetyl-CoA (M00036)
  beta-Oxidation, acyl-CoA synthesis (M00086)
  GABA biosynthesis, eukaryotes, putrescine => GABA (M00135)
  Lactosylceramide biosynthesis (M00066)
  C1-unit interconversion, eukaryotes (M00141)
  O-glycan biosynthesis, mucin type core (M00056)
  Glycosaminoglycan biosynthesis, linkage tetrasaccharide (M00057)
  Glycosaminoglycan biosynthesis, chondroitin sulfate backbone (M00058)
  Glycosaminoglycan biosynthesis, heparan sulfate backbone (M00059)
  Cysteine biosynthesis, homocysteine + serine => cysteine (M00338)
  Melatonin biosynthesis, animals, tryptophan => serotonin => melatonin (M00037)
  Tryptophan metabolism, tryptophan => kynurenine => 2-aminomuconate (M00038)
  Catecholamine biosynthesis, tyrosine => dopamine => noradrenaline => adrenaline (M00042)
  Tyrosine degradation, tyrosine => homogentisate (M00044)
  Histidine degradation, histidine => N-formiminoglutamate => glutamate (M00045)
  Creatine pathway (M00047)
  NADH dehydrogenase (ubiquinone) Fe-S protein/flavoprotein complex, mitochondria (M00143)
  NADH dehydrogenase (ubiquinone) 1 alpha subcomplex (M00146)
  NADH dehydrogenase (ubiquinone) 1 beta subcomplex (M00147)
  Succinate dehydrogenase (ubiquinone) (M00148)
  Citrate cycle, first carbon oxidation, oxaloacetate => 2-oxoglutarate (M00010)
  Citrate cycle, second carbon oxidation, 2-oxoglutarate => oxaloacetate (M00011)
  Glycolysis, core module involving three-carbon compounds (M00002)
  Gluconeogenesis, oxaloacetate => fructose-6P (M00003)
  Pentose phosphate pathway (Pentose phosphate cycle) (M00004)
  PRPP biosynthesis, ribose-5P => PRPP (M00005)
  Pentose phosphate pathway, oxidative phase, glucose-6P => ribulose-5P (M00006)
  Glycolysis (Embden-Meyerhof pathway), glucose => pyruvate (M00001)
  Glutathione biosynthesis, glutamate => glutathione (M00118)
  Fatty acid elongation in endoplasmic reticulum (M00415)
  Pentose phosphate pathway, non-oxidative phase, fructose-6P => ribose-5P (M00007)
  Citrate cycle (TCA cycle, Krebs cycle) (M00009)
  Cholecalciferol biosynthesis (M00103)
  Bile acid biosynthesis, cholesterol => cholate/chenodeoxycholate (M00104)
  Conjugated bile acid biosynthesis, cholate => taurocholate/glycocholate (M00106)
  Glucuronate pathway (uronate pathway) (M00014)
  Proline biosynthesis, glutamate => proline (M00015)
  Coenzyme A biosynthesis, pantothenate => CoA (M00120)
  C5 isoprenoid biosynthesis, mevalonate pathway (M00095)
  Acylglycerol degradation (M00098)
  Sphingosine biosynthesis (M00099)
  Sphingosine degradation (M00100)
  Cholesterol biosynthesis, FPP => cholesterol (M00101)
  Propanoyl-CoA metabolism, propanoyl-CoA => succinyl-CoA (M00741)
  UDP-Glc biosynthesis, Glc => UDP-Glc (M00549)
  Betaine biosynthesis, choline => betaine (M00555)
  Glycine cleavage system (M00621)
  Galactose degradation, Leloir pathway, galactose => alpha-D-glucose-1P (M00632)
  UDP-Gal biosynthesis, Gal => UDP-Gal (M00554)
  Sulfoglycolipids biosynthesis, ceramide/1-alkyl-2-acylglycerol => sulfatide/seminolipid (M00067)
  Glycosphingolipid biosynthesis, globo-series, LacCer => Gb4Cer (M00068)
  Glycosphingolipid biosynthesis, ganglio series, LacCer => GT3 (M00069)
  Glycosphingolipid biosynthesis, lacto-series, LacCer => Lc4Cer (M00070)
  Glycosphingolipid biosynthesis, neolacto-series, LacCer => nLc4Cer (M00071)
  N-glycosylation by oligosaccharyltransferase (M00072)
  N-glycan precursor trimming (M00073)
  N-glycan biosynthesis, complex type (M00075)
  Dermatan sulfate degradation (M00076)
  Chondroitin sulfate degradation (M00077)
  V-type ATPase, eukaryotes (M00160)
  Heparan sulfate degradation (M00078)
  Keratan sulfate degradation (M00079)
  Fatty acid biosynthesis, initiation (M00082)
  Fatty acid biosynthesis, elongation (M00083)
  Pyruvate oxidation, pyruvate => acetyl-CoA (M00307)
  Fatty acid elongation in mitochondria (M00085)
  beta-Oxidation (M00087)
  Triacylglycerol biosynthesis (M00089)
  Phosphatidylcholine (PC) biosynthesis, choline => PC (M00090)
  Phosphatidylcholine (PC) biosynthesis, PE => PC (M00091)
  Phosphatidylethanolamine (PE) biosynthesis, ethanolamine => PE (M00092)
  Ceramide biosynthesis (M00094)
  beta-Oxidation, peroxisome, VLCFA (M00861)
  Fatty acid biosynthesis in mitochondria, animals (M00873)
  Heme biosynthesis, animals and fungi, glycine => heme (M00868)
  Tetrahydrobiopterin biosynthesis, GTP => BH4 (M00842)
  Arginine biosynthesis, ornithine => arginine (M00844)
  Glycogen degradation, glycogen => glucose-6P (M00855)
  Glycogen biosynthesis, glucose-1P => glycogen/starch (M00854)
  Lipoic acid biosynthesis, eukaryotes, octanoyl-ACP => dihydrolipoyl-H (M00882)
  Lipoic acid biosynthesis, animals and bacteria, octanoyl-ACP => dihydrolipoyl-H => dihydrolipoyl-E2 (M00883)
  Molybdenum cofactor biosynthesis, GTP => molybdenum cofactor (M00880)
  UDP-GlcNAc biosynthesis, eukaryotes, Fru-6P => UDP-GlcNAc (M00892)
  beta-Oxidation, peroxisome, tri/dihydroxycholestanoyl-CoA => choloyl/chenodeoxycholoyl-CoA (M00862)
  Pyrimidine deoxyribonucleotide biosynthesis, UDP => dTTP (M00938)
  Proline degradation, proline => glutamate (M00970)
  Proline metabolism (M00972)
  Guanine ribonucleotide degradation, GMP => Urate (M00959)
  Betaine metabolism, animals, betaine => glycine (M00974)
  Adenine ribonucleotide degradation, AMP => Urate (M00958)
  NAD biosynthesis, tryptophan => quinolinate => NAD (M00912)
  GDP-L-Fuc biosynthesis, GDP-Man => GDP-L-Fuc (M01016)
  C19-Steroid hormone biosynthesis (androgen backdoor pathway), pregnenolone => androsterone => dihydrotestosterone (M00977)
  GPI-anchor remodeling (M00983)
  UDP-GlcNAc biosynthesis, GlcNAc => UDP-GlcNAc (M01003)
  GDP-Man biosynthesis, Man => GDP-Man (M01015)
  GDP-L-Fuc biosynthesis, L-Fuc => GDP-L-Fuc (M01001)
  GDP-Man biosynthesis, Fru-6P => GDP-Man (M01000)
  C19-Steroid hormone biosynthesis, pregnenolone => testosterone => dihydrotestosterone (M00976)

Related pathways
  Glycolysis / Gluconeogenesis; Citrate cycle (TCA cycle); Pentose phosphate pathway; Pentose and glucuronate interconversions; Fructose and mannose metabolism; Galactose metabolism; Ascorbate and aldarate metabolism; Fatty acid biosynthesis; Fatty acid elongation; Fatty acid degradation; Steroid biosynthesis; Primary bile acid biosynthesis; Ubiquinone and other terpenoid-quinone biosynthesis; Steroid hormone biosynthesis; Oxidative phosphorylation; Arginine biosynthesis; Purine metabolism; Caffeine metabolism; Pyrimidine metabolism; Alanine, aspartate and glutamate metabolism; Glycine, serine and threonine metabolism; Cysteine and methionine metabolism; Valine, leucine and isoleucine degradation; Valine, leucine and isoleucine biosynthesis; Lysine degradation; Arginine and proline metabolism; Histidine metabolism; Tyrosine metabolism; Phenylalanine metabolism; Tryptophan metabolism; Phenylalanine, tyrosine and tryptophan biosynthesis; beta-Alanine metabolism; Taurine and hypotaurine metabolism; Phosphonate and phosphinate metabolism; Selenocompound metabolism; D-Amino acid metabolism; Glutathione metabolism; Starch and sucrose metabolism; N-Glycan biosynthesis; Other glycan degradation; Mucin type O-glycan biosynthesis; Various types of N-glycan biosynthesis; Other types of O-glycan biosynthesis; Mannose type O-glycan biosynthesis; Amino sugar and nucleotide sugar metabolism; Neomycin, kanamycin and gentamicin biosynthesis; Glycosaminoglycan degradation; Glycosaminoglycan biosynthesis - chondroitin sulfate / dermatan sulfate; Glycosaminoglycan biosynthesis - keratan sulfate; Glycosaminoglycan biosynthesis - heparan sulfate / heparin; Glycerolipid metabolism; Inositol phosphate metabolism; Glycosylphosphatidylinositol (GPI)-anchor biosynthesis; Glycerophospholipid metabolism; Ether lipid metabolism; Arachidonic acid metabolism; Linoleic acid metabolism; alpha-Linolenic acid metabolism; Sphingolipid metabolism; Glycosphingolipid biosynthesis - lacto and neolacto series; Glycosphingolipid biosynthesis - globo and isoglobo series; Glycosphingolipid biosynthesis - ganglio series; Pyruvate metabolism; Glyoxylate and dicarboxylate metabolism; Propanoate metabolism; Butanoate metabolism; One carbon pool by folate; Thiamine metabolism; Riboflavin metabolism; Vitamin B6 metabolism; Nicotinate and nicotinamide metabolism; Pantothenate and CoA biosynthesis; Biotin metabolism; Lipoic acid metabolism; Folate biosynthesis; Retinol metabolism; Porphyrin metabolism; Terpenoid backbone biosynthesis; Nitrogen metabolism; Sulfur metabolism; Metabolism of xenobiotics by cytochrome P450; Drug metabolism - cytochrome P450; Drug metabolism - other enzymes; Biosynthesis of unsaturated fatty acids
